Betaproteobacteria_bacterium (AuReMe/HoloInteract): anaerobic energy metabolism (invertebrates, mitochondrial)
Organism: Betaproteobacteria bacterium
5 reactions and 9 genes.

1. fumarate hydratase
   (S)-malate ⇌ fumarate + H2O  (cytosol)
   Genes: IPN24_20465

2. succinate dehydrogenase flavoprotein subunit
   a rhodoquinol + fumarate → a rhodoquinone + succinate  (cytosol)
   Genes: (IPN24_20480) or (IPN24_01875) or (IPN24_20475)

3. ADP-forming succinate--CoA ligase subunit beta
   succinate + CoA + ATP ⇌ succinyl-CoA + ADP + phosphate  (cytosol)
   Genes: (IPN24_16920) or (IPN24_16915)

4. methylmalonyl-CoA mutase
   (R)-methylmalonyl-CoA ⇌ succinyl-CoA  (cytosol)
   Genes: IPN24_12970

5. acyl-CoA carboxylase subunit beta
   ATP + propanoyl-CoA + hydrogencarbonate ⇌ H+ + (S)-methylmalonyl-CoA + phosphate + ADP  (cytosol)
   Genes: (IPN24_01555) or (IPN24_12960)